A KEGG organism pathway
Organism: Pseudomonas aeruginosa M18 (Prokaryotes > Bacteria > other Gammaproteobacteria > Pseudomonas)
Projected from a reference pathway through KEGG orthologs, so not all of it need apply to this organism.

Reaction sequence 1
(1) Pyruvate => (S)-2-Acetolactate. (S)-2-Acetolactate + CO2 <=> 2 Pyruvate (R00226, EC 2.2.1.6). Catalysed by acetolactate synthase I/II/III large subunit: PAM18_0757, PAM18_3009, PAM18_3714, ilvI (PAM18_4803); acetolactate synthase I/III small subunit: ilvH (PAM18_4802).
(2) (S)-2-Acetolactate <=> 3-Hydroxy-3-methyl-2-oxobutanoic acid (R05071, EC 1.1.1.86). Catalysed by ketol-acid reductoisomerase: ilvC (PAM18_4801).
(3) 3-Hydroxy-3-methyl-2-oxobutanoic acid => (R)-2,3-Dihydroxy-3-methylbutanoate. (R)-2,3-Dihydroxy-3-methylbutanoate + NADP+ <=> 3-Hydroxy-3-methyl-2-oxobutanoic acid + NADPH + H+ (R04440, EC 1.1.1.86). Catalysed by ketol-acid reductoisomerase: ilvC.
- Alternative to steps 2-3: (S)-2-Acetolactate => (R)-2,3-Dihydroxy-3-methylbutanoate. (R)-2,3-Dihydroxy-3-methylbutanoate + NADP+ <=> (S)-2-Acetolactate + NADPH + H+ (R04439, EC 1.1.1.86). Catalysed by ketol-acid reductoisomerase: ilvC.
(4) (R)-2,3-Dihydroxy-3-methylbutanoate => 3-Methyl-2-oxobutanoic acid. (R)-2,3-Dihydroxy-3-methylbutanoate <=> 3-Methyl-2-oxobutanoic acid + H2O (R04441, EC 4.2.1.9). Catalysed by dihydroxy-acid dehydratase: ilvD (PAM18_0351).
(5) 3-Methyl-2-oxobutanoic acid <=> L-Valine. L-Valine + 2-Oxoglutarate <=> 3-Methyl-2-oxobutanoic acid + L-Glutamate (R01214, EC 2.6.1.42). Catalysed by branched-chain amino acid aminotransferase: ilvE (PAM18_5127).
(6) New starting compound: 2-Oxobutanoate => (S)-2-Aceto-2-hydroxybutanoate. Pyruvate + 2-Oxobutanoate <=> (S)-2-Aceto-2-hydroxybutanoate + CO2 (R08648, EC 2.2.1.6). Catalysed by acetolactate synthase I/II/III large subunit: PAM18_0757, PAM18_3009, PAM18_3714, ilvI; acetolactate synthase I/III small subunit: ilvH.
(7) (S)-2-Aceto-2-hydroxybutanoate <=> (R)-3-Hydroxy-3-methyl-2-oxopentanoate (R05069, EC 1.1.1.86). Catalysed by ketol-acid reductoisomerase: ilvC.
(8) (R)-3-Hydroxy-3-methyl-2-oxopentanoate => (R)-2,3-Dihydroxy-3-methylpentanoate. (R)-2,3-Dihydroxy-3-methylpentanoate + NADP+ <=> (R)-3-Hydroxy-3-methyl-2-oxopentanoate + NADPH + H+ (R05068, EC 1.1.1.86). Catalysed by ketol-acid reductoisomerase: ilvC.
(9) (R)-2,3-Dihydroxy-3-methylpentanoate => (S)-3-Methyl-2-oxopentanoic acid. (R)-2,3-Dihydroxy-3-methylpentanoate <=> (S)-3-Methyl-2-oxopentanoic acid + H2O (R05070, EC 4.2.1.9). Catalysed by dihydroxy-acid dehydratase: ilvD.
(10) (S)-3-Methyl-2-oxopentanoic acid <=> L-Isoleucine. L-Isoleucine + 2-Oxoglutarate <=> (S)-3-Methyl-2-oxopentanoic acid + L-Glutamate (R02199, EC 2.6.1.42). Catalysed by branched-chain amino acid aminotransferase: ilvE.

Reaction sequence 2
(1) L-Aspartate => 4-Phospho-L-aspartate. ATP + L-Aspartate <=> ADP + 4-Phospho-L-aspartate (R00480, EC 2.7.2.4). Catalysed by aspartate kinase: lysC (PAM18_4135).
(2) 4-Phospho-L-aspartate => L-Aspartate 4-semialdehyde. L-Aspartate 4-semialdehyde + Orthophosphate + NADP+ <=> 4-Phospho-L-aspartate + NADPH + H+ (R02291, EC 1.2.1.11). Catalysed by aspartate-semialdehyde dehydrogenase: asd (PAM18_1846).
(3) L-Aspartate 4-semialdehyde => (2S,4S)-4-Hydroxy-2,3,4,5-tetrahydrodipicolinate. L-Aspartate 4-semialdehyde + Pyruvate <=> (2S,4S)-4-Hydroxy-2,3,4,5-tetrahydrodipicolinate + H2O (R10147, EC 4.3.3.7). Catalysed by 4-hydroxy-tetrahydrodipicolinate synthase: PAM18_0219, PAM18_0749, PAM18_3154, dapA (PAM18_4038).
(4) (2S,4S)-4-Hydroxy-2,3,4,5-tetrahydrodipicolinate => 2,3,4,5-Tetrahydrodipicolinate. 2,3,4,5-Tetrahydrodipicolinate + NAD+ + H2O <=> (2S,4S)-4-Hydroxy-2,3,4,5-tetrahydrodipicolinate + NADH + H+ (R04198, EC 1.17.1.8). Catalysed by 4-hydroxy-tetrahydrodipicolinate reductase: dapB (PAM18_4867). Alternatively: 2,3,4,5-Tetrahydrodipicolinate + NADP+ + H2O <=> (2S,4S)-4-Hydroxy-2,3,4,5-tetrahydrodipicolinate + NADPH + H+ (R04199, EC 1.17.1.8). Catalysed by 4-hydroxy-tetrahydrodipicolinate reductase: dapB.
(5) 2,3,4,5-Tetrahydrodipicolinate => N-Succinyl-2-L-amino-6-oxoheptanedioate. Succinyl-CoA + 2,3,4,5-Tetrahydrodipicolinate + H2O <=> CoA + N-Succinyl-2-L-amino-6-oxoheptanedioate (R04365, EC 2.3.1.117). Catalysed by 2,3,4,5-tetrahydropyridine-2,6-dicarboxylate N-succinyltransferase: dapD (PAM18_1280).
(6) N-Succinyl-2-L-amino-6-oxoheptanedioate => N-Succinyl-LL-2,6-diaminoheptanedioate. N-Succinyl-LL-2,6-diaminoheptanedioate + 2-Oxoglutarate <=> N-Succinyl-2-L-amino-6-oxoheptanedioate + L-Glutamate (R04475, EC 2.6.1.17). Catalysed by acetylornithine/N-succinyldiaminopimelate aminotransferase: PAM18_0530; N-succinyldiaminopimelate aminotransferase: PAM18_1287.
(7) N-Succinyl-LL-2,6-diaminoheptanedioate => LL-2,6-Diaminoheptanedioate. N-Succinyl-LL-2,6-diaminoheptanedioate + H2O <=> Succinate + LL-2,6-Diaminoheptanedioate (R02734, EC 3.5.1.18). Catalysed by succinyl-diaminopimelate desuccinylase: dapE (PAM18_3871).
(8) LL-2,6-Diaminoheptanedioate <=> meso-2,6-Diaminoheptanedioate (R02735, EC 5.1.1.7). Catalysed by diaminopimelate epimerase: dapF (PAM18_5399).
(9) meso-2,6-Diaminoheptanedioate => L-Lysine. meso-2,6-Diaminoheptanedioate <=> L-Lysine + CO2 (R00451, EC 4.1.1.20). Catalysed by diaminopimelate decarboxylase: lysA (PAM18_5398).

Reaction sequence 3
(1) 5-Phospho-alpha-D-ribose 1-diphosphate => 1-(5-Phospho-D-ribosyl)-ATP. 1-(5-Phospho-D-ribosyl)-ATP + Diphosphate <=> ATP + 5-Phospho-alpha-D-ribose 1-diphosphate (R01071, EC 2.4.2.17). Catalysed by ATP phosphoribosyltransferase: hisG (PAM18_4540); ATP phosphoribosyltransferase regulatory subunit: hisZ (PAM18_5050).
(2) 1-(5-Phospho-D-ribosyl)-ATP => Phosphoribosyl-AMP. 1-(5-Phospho-D-ribosyl)-ATP + H2O <=> Phosphoribosyl-AMP + Diphosphate (R04035, EC 3.6.1.31). Catalysed by phosphoribosyl-ATP pyrophosphohydrolase: hisE (PAM18_5182).
(3) Phosphoribosyl-AMP => 5-(5-Phospho-D-ribosylaminoformimino)-1-(5-phosphoribosyl)-imidazole-4-carboxamide. Phosphoribosyl-AMP + H2O <=> 5-(5-Phospho-D-ribosylaminoformimino)-1-(5-phosphoribosyl)-imidazole-4-carboxamide (R04037, EC 3.5.4.19). Catalysed by phosphoribosyl-AMP cyclohydrolase: hisI (PAM18_5181).
(4) 5-(5-Phospho-D-ribosylaminoformimino)-1-(5-phosphoribosyl)-imidazole-4-carboxamide <=> N-(5'-Phospho-D-1'-ribulosylformimino)-5-amino-1-(5''-phospho-D-ribosyl)-4-imidazolecarboxamide (R04640, EC 5.3.1.16). Catalysed by phosphoribosylformimino-5-aminoimidazole carboxamide ribotide isomerase: hisA (PAM18_5255).
(5) N-(5'-Phospho-D-1'-ribulosylformimino)-5-amino-1-(5''-phospho-D-ribosyl)-4-imidazolecarboxamide => D-erythro-1-(Imidazol-4-yl)glycerol 3-phosphate. N-(5'-Phospho-D-1'-ribulosylformimino)-5-amino-1-(5''-phospho-D-ribosyl)-4-imidazolecarboxamide + L-Glutamine <=> D-erythro-1-(Imidazol-4-yl)glycerol 3-phosphate + 1-(5'-Phosphoribosyl)-5-amino-4-imidazolecarboxamide + L-Glutamate (R04558, EC 4.3.2.10). Catalysed by imidazole glycerol-phosphate synthase subunit HisF: hisF1 (PAM18_5254); imidazole glycerol-phosphate synthase subunit HisH: hisH (PAM18_5257).
(6) D-erythro-1-(Imidazol-4-yl)glycerol 3-phosphate => 3-(Imidazol-4-yl)-2-oxopropyl phosphate. D-erythro-1-(Imidazol-4-yl)glycerol 3-phosphate <=> 3-(Imidazol-4-yl)-2-oxopropyl phosphate + H2O (R03457, EC 4.2.1.19). Catalysed by imidazoleglycerol-phosphate dehydratase: hisB (PAM18_5258).
(7) 3-(Imidazol-4-yl)-2-oxopropyl phosphate => L-Histidinol phosphate. L-Histidinol phosphate + 2-Oxoglutarate <=> 3-(Imidazol-4-yl)-2-oxopropyl phosphate + L-Glutamate (R03243, EC 2.6.1.9). Catalysed by histidinol-phosphate aminotransferase: hisC2 (PAM18_1807), PAM18_2507, hisC1 (PAM18_4538).
(8) L-Histidinol phosphate => L-Histidinol. L-Histidinol phosphate + H2O <=> L-Histidinol + Orthophosphate (R03013, EC 3.1.3.15). Catalysed by histidinol-phosphatase: PAM18_0333, PAM18_3889.
(9) L-Histidinol => L-Histidinal. L-Histidinol + NAD+ <=> L-Histidinal + NADH + H+ (R03012, EC 1.1.1.23). Catalysed by histidinol dehydrogenase: hisD (PAM18_4539).
(10) L-Histidinal => L-Histidine. L-Histidinal + H2O + NAD+ <=> L-Histidine + NADH + H+ (R01163, EC 1.1.1.23). Catalysed by histidinol dehydrogenase: hisD.

Reaction sequence 4
(1) Chorismate => Anthranilate. Chorismate + Ammonia <=> Anthranilate + Pyruvate + H2O (R00985, EC 4.1.3.27). Catalysed by anthranilate synthase component I: trpE (PAM18_0610), phnA (PAM18_4047); anthranilate synthase component II: trpG (PAM18_0630), phnB (PAM18_4046). Alternatively: Chorismate + L-Glutamine <=> Anthranilate + Pyruvate + L-Glutamate (R00986, EC 4.1.3.27). Catalysed by anthranilate synthase component I: trpE, phnA; anthranilate synthase component II: trpG, phnB.
(2) Anthranilate => N-(5-Phospho-D-ribosyl)anthranilate. N-(5-Phospho-D-ribosyl)anthranilate + Diphosphate <=> Anthranilate + 5-Phospho-alpha-D-ribose 1-diphosphate (R01073, EC 2.4.2.18). Catalysed by anthranilate phosphoribosyltransferase: trpD (PAM18_0631).
(3) N-(5-Phospho-D-ribosyl)anthranilate <=> 1-(2-Carboxyphenylamino)-1-deoxy-D-ribulose 5-phosphate (R03509, EC 5.3.1.24). Catalysed by phosphoribosylanthranilate isomerase: trpF (PAM18_1850).
(4) 1-(2-Carboxyphenylamino)-1-deoxy-D-ribulose 5-phosphate => Indoleglycerol phosphate. 1-(2-Carboxyphenylamino)-1-deoxy-D-ribulose 5-phosphate <=> Indoleglycerol phosphate + CO2 + H2O (R03508, EC 4.1.1.48). Catalysed by indole-3-glycerol phosphate synthase: trpC (PAM18_0632).
(5) Indoleglycerol phosphate => L-Tryptophan. L-Serine + Indoleglycerol phosphate <=> L-Tryptophan + D-Glyceraldehyde 3-phosphate + H2O (R02722, EC 4.2.1.20). Catalysed by tryptophan synthase alpha chain: trpA (PAM18_0036); tryptophan synthase beta chain: trpB (PAM18_0037).

Reaction sequence 5
(1) L-Glutamate => N-Acetyl-L-glutamate. Acetyl-CoA + L-Glutamate <=> CoA + N-Acetyl-L-glutamate (R00259, EC 2.3.1.1). Catalysed by glutamate N-acetyltransferase / amino-acid N-acetyltransferase: argJ (PAM18_4493); amino-acid N-acetyltransferase: argA (PAM18_5322); N-acetylglutamate synthase: PAM18_4626.
(2) N-Acetyl-L-glutamate => N-Acetyl-L-glutamate 5-phosphate. ATP + N-Acetyl-L-glutamate <=> ADP + N-Acetyl-L-glutamate 5-phosphate (R02649, EC 2.7.2.8). Catalysed by acetylglutamate kinase: argB (PAM18_5443).
(3) N-Acetyl-L-glutamate 5-phosphate => N-Acetyl-L-glutamate 5-semialdehyde. N-Acetyl-L-glutamate 5-semialdehyde + Orthophosphate + NADP+ <=> N-Acetyl-L-glutamate 5-phosphate + NADPH + H+ (R03443, EC 1.2.1.38). Catalysed by N-acetyl-gamma-glutamyl-phosphate reductase: argC (PAM18_0643).
(4) N-Acetyl-L-glutamate 5-semialdehyde => N-Acetylornithine. N-Acetylornithine + 2-Oxoglutarate <=> N-Acetyl-L-glutamate 5-semialdehyde + L-Glutamate (R02283, EC 2.6.1.11). Catalysed by acetylornithine/N-succinyldiaminopimelate aminotransferase: PAM18_0530.
(5) N-Acetylornithine => L-Ornithine. N-Acetylornithine + H2O <=> Acetate + L-Ornithine (R00669, EC 3.5.1.16). Catalysed by acetylornithine deacetylase: argE (PAM18_5324), PAM18_5509. Alternatively: N-Acetylornithine + L-Glutamate <=> L-Ornithine + N-Acetyl-L-glutamate (R02282, EC 2.3.1.35). Catalysed by glutamate N-acetyltransferase / amino-acid N-acetyltransferase: argJ.

Reaction sequence 6
(1) Glycerone phosphate <=> D-Glyceraldehyde 3-phosphate. D-Glyceraldehyde 3-phosphate <=> Glycerone phosphate (R01015, EC 5.3.1.1). Catalysed by triosephosphate isomerase (TIM): tpiA (PAM18_4856).
(2) D-Glyceraldehyde 3-phosphate <=> 3-Phospho-D-glyceroyl phosphate. D-Glyceraldehyde 3-phosphate + Orthophosphate + NAD+ <=> 3-Phospho-D-glyceroyl phosphate + NADH + H+ (R01061, EC 1.2.1.12). Catalysed by glyceraldehyde 3-phosphate dehydrogenase (phosphorylating): gapA (PAM18_1777), PAM18_1959.
(3) 3-Phospho-D-glyceroyl phosphate <=> 3-Phospho-D-glycerate. ATP + 3-Phospho-D-glycerate <=> ADP + 3-Phospho-D-glyceroyl phosphate (R01512, EC 2.7.2.3). Catalysed by phosphoglycerate kinase: pgk (PAM18_0553).
(4) 3-Phospho-D-glycerate <=> 2-Phospho-D-glycerate. 2-Phospho-D-glycerate <=> 3-Phospho-D-glycerate (R01518, EC 5.4.2.12). Catalysed by 2,3-bisphosphoglycerate-independent phosphoglycerate mutase: pgm (PAM18_5245).
(5) 2-Phospho-D-glycerate <=> Phosphoenolpyruvate. 2-Phospho-D-glycerate <=> Phosphoenolpyruvate + H2O (R00658, EC 4.2.1.11). Catalysed by enolase 1/2/3: eno (PAM18_1311).
(6) Phosphoenolpyruvate => Pyruvate. ATP + Pyruvate <=> ADP + Phosphoenolpyruvate (R00200, EC 2.7.1.40). Catalysed by pyruvate kinase: pykF (PAM18_3633), pykA (PAM18_4419).

Reaction sequence 7
(1) L-Aspartate => 4-Phospho-L-aspartate. Reaction R00480 (lysC), as in step 1 of reaction sequence 2.
(2) 4-Phospho-L-aspartate => L-Aspartate 4-semialdehyde. Reaction R02291 (asd), as in step 2 of reaction sequence 2.
(3) L-Aspartate 4-semialdehyde => L-Homoserine. L-Homoserine + NAD+ <=> L-Aspartate 4-semialdehyde + NADH + H+ (R01773, EC 1.1.1.3). Catalysed by homoserine dehydrogenase: hom (PAM18_1209). Alternatively: L-Homoserine + NADP+ <=> L-Aspartate 4-semialdehyde + NADPH + H+ (R01775, EC 1.1.1.3). Catalysed by homoserine dehydrogenase: hom.
(4) L-Homoserine => O-Phospho-L-homoserine. ATP + L-Homoserine <=> ADP + O-Phospho-L-homoserine (R01771, EC 2.7.1.39). Catalysed by phosphoserine / homoserine phosphotransferase: thrH (PAM18_3289); homoserine kinase type II: thrB (PAM18_5616).
(5) O-Phospho-L-homoserine => L-Threonine. O-Phospho-L-homoserine + H2O <=> L-Threonine + Orthophosphate (R01466, EC 4.2.3.1). Catalysed by threonine synthase: thrC (PAM18_1210).

Reaction sequence 8
(1) D-Fructose 6-phosphate + D-Glyceraldehyde 3-phosphate <=> D-Erythrose 4-phosphate + D-Xylulose 5-phosphate (R01067, EC 2.2.1.1). Catalysed by transketolase: tktA (PAM18_0549).
(2) D-Erythrose 4-phosphate + D-Fructose 6-phosphate <=> Sedoheptulose 7-phosphate + D-Glyceraldehyde 3-phosphate. Sedoheptulose 7-phosphate + D-Glyceraldehyde 3-phosphate <=> D-Erythrose 4-phosphate + D-Fructose 6-phosphate (R08575, EC 2.2.1.2). Catalysed by transaldolase: tal (PAM18_2167).
(3) Sedoheptulose 7-phosphate + D-Glyceraldehyde 3-phosphate <=> D-Ribose 5-phosphate + D-Xylulose 5-phosphate (R01641, EC 2.2.1.1). Catalysed by transketolase: tktA.
(4) D-Xylulose 5-phosphate <=> D-Ribulose 5-phosphate. D-Ribulose 5-phosphate <=> D-Xylulose 5-phosphate (R01529, EC 5.1.3.1). Catalysed by ribulose-phosphate 3-epimerase: rpe (PAM18_0608).
(5) D-Ribulose 5-phosphate <=> D-Ribose 5-phosphate. D-Ribose 5-phosphate <=> D-Ribulose 5-phosphate (R01056, EC 5.3.1.6). Catalysed by ribose 5-phosphate isomerase A: rpiA (PAM18_0327).

Reaction sequence 9
(1) 3-Phospho-D-glycerate <=> 3-Phosphonooxypyruvate. 3-Phospho-D-glycerate + NAD+ <=> 3-Phosphonooxypyruvate + NADH + H+ (R01513, EC 1.1.1.95). Catalysed by D-3-phosphoglycerate dehydrogenase / 2-oxoglutarate reductase: serA (PAM18_0312).
(2) 3-Phosphonooxypyruvate <=> O-Phospho-L-serine. O-Phospho-L-serine + 2-Oxoglutarate <=> 3-Phosphonooxypyruvate + L-Glutamate (R04173, EC 2.6.1.52). Catalysed by phosphoserine aminotransferase: serC (PAM18_1805).
(3) O-Phospho-L-serine => L-Serine. O-Phospho-L-serine + H2O <=> L-Serine + Orthophosphate (R00582, EC 3.1.3.3). Catalysed by phosphoserine phosphatase: PAM18_5071; phosphoserine / homoserine phosphotransferase: thrH.

Reaction sequence 10
(1) Chorismate <=> Prephenate (R01715, EC 5.4.99.5). Catalysed by chorismate mutase: PAM18_5303; chorismate mutase / prephenate dehydratase: pheA (PAM18_1806).
(2) Prephenate => Phenylpyruvate. Prephenate <=> Phenylpyruvate + H2O + CO2 (R01373, EC 4.2.1.51, 4.2.1.91). Catalysed by cyclohexadienyl dehydratase: pheC (PAM18_1490); chorismate mutase / prephenate dehydratase: pheA.
(3) Phenylpyruvate => L-Phenylalanine. L-Phenylalanine + 2-Oxoglutarate <=> Phenylpyruvate + L-Glutamate (R00694, EC 2.6.1.1, 2.6.1.57, 2.6.1.9). Catalysed by aspartate aminotransferase: phhC (PAM18_4169); histidinol-phosphate aminotransferase: hisC2, PAM18_2507, hisC1; aromatic-amino-acid transaminase: PAM18_1824.

Reaction sequence 11
(1) Oxaloacetate + Acetyl-CoA => Citrate. Citrate + CoA <=> Acetyl-CoA + H2O + Oxaloacetate (R00351, EC 2.3.3.1, 2.3.3.5). Catalysed by citrate synthase: gltA (PAM18_3467); 2-methylcitrate synthase: prpC (PAM18_4242).
(2) Citrate => Isocitrate. Citrate <=> cis-Aconitate + H2O (R01325, EC 4.2.1.3). Catalysed by aconitate hydratase: acnA (PAM18_3486); aconitate hydratase 2 / 2-methylisocitrate dehydratase: acnB (PAM18_3259). Then: Isocitrate <=> cis-Aconitate + H2O (R01900, EC 4.2.1.3). Catalysed by aconitate hydratase: acnA; aconitate hydratase 2 / 2-methylisocitrate dehydratase: acnB. Alternatively: Citrate <=> Isocitrate (R01324, EC 4.2.1.3). Catalysed by aconitate hydratase: acnA; aconitate hydratase 2 / 2-methylisocitrate dehydratase: acnB.
(3) Isocitrate => 2-Oxoglutarate. Isocitrate + NADP+ <=> Oxalosuccinate + NADPH + H+ (R01899, EC 1.1.1.42). Catalysed by isocitrate dehydrogenase: idh (PAM18_2351), icd (PAM18_2352). Then: Oxalosuccinate <=> 2-Oxoglutarate + CO2 (R00268, EC 1.1.1.42). Catalysed by isocitrate dehydrogenase: idh, icd. Alternatively: Isocitrate + NADP+ <=> 2-Oxoglutarate + CO2 + NADPH + H+ (R00267, EC 1.1.1.42). Catalysed by isocitrate dehydrogenase: idh, icd.

Reaction sequence 12
(1) L-Glutamate => L-Glutamyl 5-phosphate. ATP + L-Glutamate <=> ADP + L-Glutamyl 5-phosphate (R00239, EC 2.7.2.11). Catalysed by glutamate 5-kinase: proB (PAM18_4658).
(2) L-Glutamyl 5-phosphate => L-Glutamate 5-semialdehyde. L-Glutamate 5-semialdehyde + Orthophosphate + NADP+ <=> L-Glutamyl 5-phosphate + NADPH + H+ (R03313, EC 1.2.1.41). Catalysed by glutamate-5-semialdehyde dehydrogenase: proA (PAM18_0933).
(3) L-Glutamate 5-semialdehyde => (S)-1-Pyrroline-5-carboxylate. L-Glutamate 5-semialdehyde <=> (S)-1-Pyrroline-5-carboxylate + H2O (R03314). Non-enzymatic.
(4) (S)-1-Pyrroline-5-carboxylate => L-Proline. L-Proline + NADP+ <=> (S)-1-Pyrroline-5-carboxylate + NADPH + H+ (R01251, EC 1.5.1.2). Catalysed by pyrroline-5-carboxylate reductase: proC (PAM18_0393).

Reaction sequence 13
(1) Carbamoyl phosphate + L-Ornithine => L-Citrulline. Carbamoyl phosphate + L-Ornithine <=> Orthophosphate + L-Citrulline (R01398, EC 2.1.3.3). Catalysed by ornithine carbamoyltransferase: argF (PAM18_1449), arcB (PAM18_5289).
(2) L-Citrulline + L-Aspartate => N-(L-Arginino)succinate. ATP + L-Citrulline + L-Aspartate <=> AMP + Diphosphate + N-(L-Arginino)succinate (R01954, EC 6.3.4.5). Catalysed by argininosuccinate synthase: argG (PAM18_1461).
(3) N-(L-Arginino)succinate => L-Arginine + Fumarate. N-(L-Arginino)succinate <=> Fumarate + L-Arginine (R01086, EC 4.3.2.1). Catalysed by argininosuccinate lyase: argH (PAM18_5383).

Reaction sequence 14
(1) L-Serine => O-Acetyl-L-serine. L-Serine + Acetyl-CoA <=> O-Acetyl-L-serine + CoA (R00586, EC 2.3.1.30). Catalysed by serine O-acetyltransferase: cysE (PAM18_1122), PAM18_2938.
(2) O-Acetyl-L-serine + Hydrogen sulfide => L-Cysteine. O-Acetyl-L-serine + Hydrogen sulfide <=> L-Cysteine + Acetate (R00897, EC 2.5.1.47). Catalysed by cysteine synthase: PAM18_2939.

Reaction sequence 15
(1) L-Serine + L-Homocysteine => L-Cystathionine. L-Serine + L-Homocysteine <=> L-Cystathionine + H2O (R01290, EC 4.2.1.22). Catalysed by cystathionine beta-synthase: PAM18_0399.
(2) L-Cystathionine => L-Cysteine. L-Cystathionine + H2O <=> L-Cysteine + Ammonia + 2-Oxobutanoate (R01001, EC 4.4.1.1). Catalysed by cystathionine gamma-lyase: PAM18_0400.

Reaction sequence 16 (genes listed for only part of it)
(1) L-Aspartate => 4-Phospho-L-aspartate. Reaction R00480 (lysC), as in step 1 of reaction sequence 2.
(2) 4-Phospho-L-aspartate => L-Aspartate 4-semialdehyde. Reaction R02291 (asd), as in step 2 of reaction sequence 2.
(3) L-Aspartate 4-semialdehyde => L-Homoserine. Reaction R01773 (hom), as in step 3 of reaction sequence 7. Alternatively: Reaction R01775 (hom), as in step 3 of reaction sequence 7.
(4) L-Homoserine => O-Succinyl-L-homoserine. Succinyl-CoA + L-Homoserine <=> CoA + O-Succinyl-L-homoserine (R01777, EC 2.3.1.46). Catalysed by homoserine O-acetyltransferase/O-succinyltransferase: metX (PAM18_0389).
(5) O-Succinyl-L-homoserine => L-Cystathionine. Reaction R03260. No gene is listed for this step.
(6) From the product of step 3: L-Homoserine => O-Phospho-L-homoserine. Reaction R01771 (thrH, thrB), as in step 4 of reaction sequence 7.
(7) O-Phospho-L-homoserine => L-Cystathionine. Reaction R13363. No gene is listed for this step.
(8) L-Cystathionine => L-Homocysteine. Reaction R01286. No gene is listed for this step.
(9) L-Homocysteine => L-Methionine. 5-Methyltetrahydrofolate + L-Homocysteine <=> Tetrahydrofolate + L-Methionine (R00946, EC 2.1.1.13). Catalysed by 5-methyltetrahydrofolate--homocysteine methyltransferase: metH (PAM18_3199). Alternatively: 5-Methyltetrahydropteroyltri-L-glutamate + L-Homocysteine <=> Tetrahydropteroyltri-L-glutamate + L-Methionine (R04405, EC 2.1.1.14). Catalysed by 5-methyltetrahydropteroyltriglutamate--homocysteine methyltransferase: metE (PAM18_3112).

Reaction sequence 17 (genes listed for only part of it)
(1) Phosphoenolpyruvate + D-Erythrose 4-phosphate => 2-Dehydro-3-deoxy-D-arabino-heptonate 7-phosphate. Phosphoenolpyruvate + D-Erythrose 4-phosphate + H2O <=> 2-Dehydro-3-deoxy-D-arabino-heptonate 7-phosphate + Orthophosphate (R01826, EC 2.5.1.54). Catalysed by 3-deoxy-7-phosphoheptulonate synthase: phzC1 (PAM18_0725), PAM18_2019, PAM18_2120, phzC2 (PAM18_3141), PAM18_3296.
(2) 2-Dehydro-3-deoxy-D-arabino-heptonate 7-phosphate => 3-Dehydroquinate. 2-Dehydro-3-deoxy-D-arabino-heptonate 7-phosphate <=> 3-Dehydroquinate + Orthophosphate (R03083, EC 4.2.3.4). Catalysed by 3-dehydroquinate synthase: aroB (PAM18_5153).
(3) 3-Dehydroquinate => 3-Dehydroshikimate. 3-Dehydroquinate <=> 3-Dehydroshikimate + H2O (R03084, EC 4.2.1.10). Catalysed by 3-dehydroquinate dehydratase II: aroQ2 (PAM18_0241), aroQ1 (PAM18_4957).
(4) 3-Dehydroshikimate => Shikimate. Shikimate + NADP+ <=> 3-Dehydroshikimate + NADPH + H+ (R02413, EC 1.1.1.25). Catalysed by shikimate dehydrogenase: aroE (PAM18_0025).
(5) Shikimate => Shikimate 3-phosphate. ATP + Shikimate <=> ADP + Shikimate 3-phosphate (R02412, EC 2.7.1.71). Catalysed by shikimate kinase: aroK (PAM18_5154).
(6) Shikimate 3-phosphate => 5-O-(1-Carboxyvinyl)-3-phosphoshikimate. Reaction R03460. No gene is listed for this step.
(7) 5-O-(1-Carboxyvinyl)-3-phosphoshikimate => Chorismate. 5-O-(1-Carboxyvinyl)-3-phosphoshikimate <=> Chorismate + Orthophosphate (R01714, EC 4.2.3.5). Catalysed by chorismate synthase: aroC (PAM18_3366).

Reaction sequence 18 (genes listed for only part of it)
(1) Pyruvate => (R)-2-Methylmalate. Reaction R07399. No gene is listed for this step.
(2) (R)-2-Methylmalate => 2-Methylmaleate. (R)-2-Methylmalate <=> 2-Methylmaleate + H2O (R03896, EC 4.2.1.35). Catalysed by 3-isopropylmalate/(R)-2-methylmalate dehydratase large subunit: leuC (PAM18_1842); 3-isopropylmalate/(R)-2-methylmalate dehydratase small subunit: leuD (PAM18_1843).
(3) 2-Methylmaleate => D-erythro-3-Methylmalate. 2-Methylmaleate + H2O <=> D-erythro-3-Methylmalate (R03898, EC 4.2.1.35). Catalysed by 3-isopropylmalate/(R)-2-methylmalate dehydratase large subunit: leuC; 3-isopropylmalate/(R)-2-methylmalate dehydratase small subunit: leuD.
(4) D-erythro-3-Methylmalate => 2-Oxobutanoate. 2-Oxobutanoate + CO2 + NADH + H+ <=> D-erythro-3-Methylmalate + NAD+ (R00994, EC 1.1.1.85). Catalysed by 3-isopropylmalate dehydrogenase: leuB (PAM18_1845).

Further reactions
- N-Acetyl-L-citrulline => L-Citrulline. N-Acetyl-L-citrulline + H2O <=> Acetate + L-Citrulline (R09107, EC 3.5.1.16). Catalysed by acetylornithine deacetylase: argE, PAM18_5509.
- L-Threonine => 2-Oxobutanoate. L-Threonine <=> 2-Oxobutanoate + Ammonia (R00996, EC 4.3.1.19). Catalysed by threonine dehydratase: ilvA1 (PAM18_0328), ilvA2 (PAM18_3576), PAM18_4189.
- L-Methionine => S-Adenosyl-L-methionine. Orthophosphate + Diphosphate + S-Adenosyl-L-methionine <=> ATP + L-Methionine + H2O (R00177, EC 2.5.1.6). Catalysed by S-adenosylmethionine synthetase: metK (PAM18_0547).
- D-Fructose 1,6-bisphosphate <=> D-Glyceraldehyde 3-phosphate. D-Fructose 1,6-bisphosphate <=> Glycerone phosphate + D-Glyceraldehyde 3-phosphate (R01068, EC 4.1.2.13). Catalysed by fructose-bisphosphate aldolase, class II: fda (PAM18_0556).
- 3-(4-Hydroxyphenyl)pyruvate => L-Tyrosine. L-Tyrosine + 2-Oxoglutarate <=> 3-(4-Hydroxyphenyl)pyruvate + L-Glutamate (R00734, EC 2.6.1.1, 2.6.1.57, 2.6.1.9). Catalysed by aspartate aminotransferase: phhC; histidinol-phosphate aminotransferase: hisC2, PAM18_2507, hisC1; aromatic-amino-acid transaminase: PAM18_1824.
- Prephenate => L-Arogenate. Oxaloacetate + L-Arogenate <=> L-Aspartate + Prephenate (R01731, EC 2.6.1.57). Catalysed by aromatic-amino-acid transaminase: PAM18_1824.
- L-Arogenate => L-Phenylalanine. L-Arogenate <=> L-Phenylalanine + H2O + CO2 (R00691, EC 4.2.1.51, 4.2.1.91). Catalysed by cyclohexadienyl dehydratase: pheC; chorismate mutase / prephenate dehydratase: pheA.
- D-Ribose 5-phosphate => 5-Phospho-alpha-D-ribose 1-diphosphate. ATP + D-Ribose 5-phosphate <=> AMP + 5-Phospho-alpha-D-ribose 1-diphosphate (R01049, EC 2.7.6.1). Catalysed by ribose-phosphate pyrophosphokinase: prs (PAM18_4767).
- L-Aspartate 4-semialdehyde => L-2,4-Diaminobutanoate. L-Glutamate + L-Aspartate 4-semialdehyde <=> 2-Oxoglutarate + L-2,4-Diaminobutanoate (R06977, EC 2.6.1.76). Catalysed by diaminobutyrate-2-oxoglutarate transaminase: pvdH (PAM18_2629).
- Pyruvate => Oxaloacetate. ATP + Pyruvate + HCO3- <=> ADP + Orthophosphate + Oxaloacetate (R00344, EC 6.4.1.1). Catalysed by pyruvate carboxylase subunit A: PAM18_5556; pyruvate carboxylase subunit B: PAM18_5555.
- 3-Methyl-2-oxobutanoic acid => alpha-Isopropylmalate. alpha-Isopropylmalate + CoA <=> Acetyl-CoA + 3-Methyl-2-oxobutanoic acid + H2O (R01213, EC 2.3.3.13). Catalysed by 2-isopropylmalate synthase: leuA (PAM18_1146).
- alpha-Isopropylmalate => (2R,3S)-3-Isopropylmalate. (2R,3S)-3-Isopropylmalate <=> alpha-Isopropylmalate (R10170, EC 4.2.1.33). Catalysed by 3-isopropylmalate/(R)-2-methylmalate dehydratase large subunit: leuC; 3-isopropylmalate/(R)-2-methylmalate dehydratase small subunit: leuD.
- (2R,3S)-3-Isopropylmalate => 4-Methyl-2-oxopentanoate. (2R,3S)-3-Isopropylmalate + NAD+ <=> 4-Methyl-2-oxopentanoate + CO2 + NADH + H+ (R10052, EC 1.1.1.85). Catalysed by 3-isopropylmalate dehydrogenase: leuB.
- L-Aspartate <=> Oxaloacetate. L-Aspartate + 2-Oxoglutarate <=> Oxaloacetate + L-Glutamate (R00355, EC 2.6.1.1). Catalysed by aspartate aminotransferase: phhC.
- L-Aspartate => L-Asparagine. ATP + L-Aspartate + L-Glutamine + H2O <=> AMP + Diphosphate + L-Asparagine + L-Glutamate (R00578, EC 6.3.5.4). Catalysed by asparagine synthase (glutamine-hydrolysing): phzH (PAM18_0053), PAM18_1506, PAM18_2959, PAM18_5109.
- L-Glutamate => L-Glutamine. ATP + L-Glutamate + Ammonia <=> ADP + Orthophosphate + L-Glutamine (R00253, EC 6.3.1.2). Catalysed by glutamine synthetase: PAM18_0291, spuB (PAM18_0293), PAM18_1609, PAM18_3004, PAM18_3482, glnA (PAM18_5233), PAM18_5629, PAM18_5644.
- L-Glutamine => L-Glutamate. 2 L-Glutamate + NADP+ <=> L-Glutamine + 2-Oxoglutarate + NADPH + H+ (R00114, EC 1.4.1.13). Catalysed by glutamate synthase (NADPH) large chain: gltB (PAM18_5151); glutamate synthase (NADPH) small chain: gltD (PAM18_5150).
- L-Threonine <=> Glycine. L-Threonine <=> Glycine + Acetaldehyde (R00751, EC 4.1.2.48). Catalysed by threonine aldolase: PAM18_4137, ltaA (PAM18_5533).
- Glycine <=> L-Serine. 5,10-Methylenetetrahydrofolate + Glycine + H2O <=> Tetrahydrofolate + L-Serine (R00945, EC 2.1.2.1). Catalysed by glycine hydroxymethyltransferase: glyA2 (PAM18_2589), glyA (PAM18_4696), glyA1 (PAM18_5535).
- L-Serine => Pyruvate. L-Serine <=> Pyruvate + Ammonia (R00220, EC 4.3.1.17, 4.3.1.19). Catalysed by L-serine dehydratase: sdaA (PAM18_2590), sdaB (PAM18_5499); threonine dehydratase: ilvA1, ilvA2, PAM18_4189.
- 2-Oxoglutarate <=> L-Glutamate. L-Alanine + 2-Oxoglutarate <=> Pyruvate + L-Glutamate (R00258, EC 2.6.1.2). Catalysed by alanine-synthesizing transaminase: PAM18_2135.
- (S)-1-Pyrroline-5-carboxylate => L-Proline. L-Proline + NAD+ <=> (S)-1-Pyrroline-5-carboxylate + NADH + H+ (R01248, EC 1.5.1.2). Catalysed by pyrroline-5-carboxylate reductase: proC.
- O-Phospho-L-serine => L-Cysteine. O-Phospho-L-serine + Hydrogen sulfide <=> L-Cysteine + Orthophosphate (R07274, EC 2.5.1.47). Catalysed by cysteine synthase: PAM18_2939.
- L-Phenylalanine => L-Tyrosine. Tetrahydrobiopterin + L-Phenylalanine + Oxygen <=> Dihydrobiopterin + L-Tyrosine + H2O (R01795, EC 1.14.16.1). Catalysed by phenylalanine-4-hydroxylase: phhA (PAM18_4167).
- O-Acetyl-L-serine => S-Sulfo-L-cysteine. O-Acetyl-L-serine + Thiosulfate <=> S-Sulfo-L-cysteine + Acetate (R03132, EC 2.5.1.144). Catalysed by S-sulfo-L-cysteine synthase (O-acetyl-L-serine-dependent): cysM (PAM18_4107).
- L-Histidinol => L-Histidine. L-Histidinol + 2 NAD+ + H2O <=> L-Histidine + 2 NADH + 2 H+ (R01158, EC 1.1.1.23). Catalysed by histidinol dehydrogenase: hisD.
- L-Leucine <=> 4-Methyl-2-oxopentanoate. L-Leucine + 2-Oxoglutarate <=> 4-Methyl-2-oxopentanoate + L-Glutamate (R01090, EC 2.6.1.42). Catalysed by branched-chain amino acid aminotransferase: ilvE.

Name of this pathway: Biosynthesis of amino acids - Pseudomonas aeruginosa M18
KEGG pathway paf01230
Class: Pathway map

This map presents a modular architecture of the biosynthesis pathways of twenty amino acids, which may be viewed as consisting of the core part and its extensions. The core part is the KEGG module for conversion of three-carbon compounds from glyceraldehyde-3P to pyruvate, together with the pathways around serine and glycine. This KEGG module is the most conserved one in the KEGG MODULE database and is found in almost all the completely sequenced genomes. The extensions are the pathways containing the reaction modules RM001, RM033, RM032, and RM002 for biosynthesis of branched-chain amino acids (left) and basic amino acids (bottom), and the pathways for biosynthesis of histidine and aromatic amino acids (top right). It is interesting to note that the so-called essential amino acids that cannot be synthesized in human and other organisms generally appear in these extensions. Furthermore, the bottom extension of basic amino acids appears to be most divergent containing multiple pathways for lysine biosynthesis and multiple gene sets for arginine biosynthesis.

Modules complete in this genome
- Valine/isoleucine biosynthesis, pyruvate => valine / 2-oxobutanoate => isoleucine (M00019)
- Serine biosynthesis, glycerate-3P => serine (M00020)
- Cysteine biosynthesis, serine => cysteine (M00021)
- Tryptophan biosynthesis, chorismate => tryptophan (M00023)
- Phenylalanine biosynthesis, chorismate => phenylpyruvate => phenylalanine (M00024)
- Histidine biosynthesis, PRPP => histidine (M00026)
- Ornithine biosynthesis, glutamate => ornithine (M00028)
- Cysteine biosynthesis, homocysteine + serine => cysteine (M00338)
- Citrate cycle, first carbon oxidation, oxaloacetate => 2-oxoglutarate (M00010)
- Glycolysis, core module involving three-carbon compounds (M00002)
- PRPP biosynthesis, ribose-5P => PRPP (M00005)
- Pentose phosphate pathway, non-oxidative phase, fructose-6P => ribose-5P (M00007)
- Proline biosynthesis, glutamate => proline (M00015)
- Lysine biosynthesis, succinyl-DAP pathway, aspartate => lysine (M00016)
- Threonine biosynthesis, aspartate => homoserine => threonine (M00018)
- Isoleucine biosynthesis, threonine => 2-oxobutanoate => isoleucine (M00570)
- Leucine biosynthesis, 2-oxoisovalerate => 2-oxoisocaproate (M00432)
- Arginine biosynthesis, ornithine => arginine (M00844)
